A KEGG organism pathway
Organism: Microbacterium terricola (Prokaryotes > Bacteria > Actinomycetota > Microbacterium)
Projected from a reference pathway through KEGG orthologs, so not all of it need apply to this organism.
Only part of this genome's gene assignments is listed here. (part 5 of 6)

Further reactions:
  (S)-Methylmalonate semialdehyde <=> Methylmalonate. (S)-Methylmalonate semialdehyde + NAD+ + H2O <=> Methylmalonate + NADH + H+ (R03869, EC 1.2.1.3). Catalysed by aldehyde dehydrogenase (NAD+): OAU46_10245.
  (S)-Methylmalonate semialdehyde <=> L-3-Aminoisobutanoate. L-3-Aminoisobutanoate + 2-Oxoglutarate <=> (S)-Methylmalonate semialdehyde + L-Glutamate (R04188, EC 2.6.1.22). Catalysed by 4-aminobutyrate aminotransferase / (S)-3-amino-2-methylpropionate transaminase / 5-aminovalerate transaminase: gabT.
  2-Methylpropanoyl-CoA <=> [Dihydrolipoyllysine-residue (2-methylpropanoyl)transferase] S-(2-methylpropanoyl)dihydrolipoyllysine. 2-Methylpropanoyl-CoA + Enzyme N6-(dihydrolipoyl)lysine <=> CoA + [Dihydrolipoyllysine-residue (2-methylpropanoyl)transferase] S-(2-methylpropanoyl)dihydrolipoyllysine (R02662, EC 2.3.1.168). Catalysed by 2-oxoisovalerate dehydrogenase E2 component (dihydrolipoyl transacylase): OAU46_08790, OAU46_14900.
  2-Phenylacetamide <=> Phenylacetic acid. 2-Phenylacetamide + H2O <=> Phenylacetic acid + Ammonia (R02540, EC 3.5.1.4). Catalysed by amidase: OAU46_01895.
  Phenylacetic acid <=> Phenylacetaldehyde. Phenylacetaldehyde + NAD+ + H2O <=> Phenylacetic acid + NADH + H+ (R02536, EC 1.2.1.39). Catalysed by phenylacetaldehyde dehydrogenase: OAU46_11775.
  L-Phenylalanine <=> 2-Phenylacetamide. L-Phenylalanine + Oxygen <=> 2-Phenylacetamide + CO2 (R00698, EC 1.11.1.21). Catalysed by catalase-peroxidase: katG (OAU46_10985).
  4-Hydroxyphenylacetaldehyde <=> 4-Hydroxyphenylacetate. 4-Hydroxyphenylacetaldehyde + NAD+ + H2O <=> 4-Hydroxyphenylacetate + NADH + H+ (R02695, EC 1.2.1.39). Catalysed by phenylacetaldehyde dehydrogenase: OAU46_11775.
  Mandelonitrile <=> Prunasin. Prunasin + H2O <=> Mandelonitrile + D-Glucose (R02558, EC 3.2.1.21). Catalysed by beta-glucosidase: OAU46_01015, OAU46_04730, OAU46_13820, OAU46_15255; beta-glucosidase: OAU46_02115, OAU46_02570, OAU46_03540, OAU46_07640, OAU46_14070, OAU46_15270.
  Prunasin <=> Amygdalin. Prunasin + D-Glucose <=> Amygdalin + H2O (R02985, EC 3.2.1.21). Catalysed by beta-glucosidase: OAU46_01015, OAU46_04730, OAU46_13820, OAU46_15255; beta-glucosidase: OAU46_02115, OAU46_02570, OAU46_03540, OAU46_07640, OAU46_14070, OAU46_15270.
  Isoquercitrin <=> Rutin. Rutin + H2O <=> Isoquercitrin + beta-L-Rhamnose (R13063, EC 3.2.1.40). Catalysed by alpha-L-rhamnosidase: OAU46_01790, OAU46_02155, OAU46_15280.
  Quercetin <=> Isoquercitrin. Isoquercitrin + H2O <=> Quercetin + beta-D-Glucose (R13065, EC 3.2.1.21). Catalysed by beta-glucosidase: OAU46_01015, OAU46_04730, OAU46_13820, OAU46_15255; beta-glucosidase: OAU46_02115, OAU46_02570, OAU46_03540, OAU46_07640, OAU46_14070, OAU46_15270.
  4-Coumaryl alcohol <=> p-Hydroxyphenyl lignin (R04007, EC 1.11.1.21). Catalysed by catalase-peroxidase: katG.
  Coniferyl alcohol <=> Guaiacyl lignin (R02596, EC 1.11.1.21). Catalysed by catalase-peroxidase: katG.
  Sinapyl alcohol <=> Syringyl lignin (R03919, EC 1.11.1.21). Catalysed by catalase-peroxidase: katG.
  Itaconate <=> Itaconyl-CoA. ATP + Itaconate + CoA <=> ADP + Orthophosphate + Itaconyl-CoA (R02404, EC 6.2.1.5). Catalysed by succinyl-CoA synthetase alpha subunit: sucD; succinyl-CoA synthetase beta subunit: sucC.
  D-Fructose 6-phosphate <=> D-Fructose 1,6-bisphosphate. Diphosphate + D-Fructose 6-phosphate <=> Orthophosphate + D-Fructose 1,6-bisphosphate (R00764, EC 2.7.1.90). Catalysed by ATP-dependent phosphofructokinase / diphosphate-dependent phosphofructokinase: OAU46_10215.
  D-Ribulose 5-phosphate <=> D-Ribitol 5-phosphate. D-Ribitol 5-phosphate + NADP+ <=> D-Ribulose 5-phosphate + NADPH + H+ (R01525, EC 1.1.1.405). Catalysed by ribitol-5-phosphate 2-dehydrogenase (NADP+) / D-ribitol-5-phosphate cytidylyltransferase: OAU46_11120.
  GTP <=> Guanosine 3'-diphosphate 5'-triphosphate. ATP + GTP <=> AMP + Guanosine 3'-diphosphate 5'-triphosphate (R00429, EC 2.7.6.5). Catalysed by GTP diphosphokinase / guanosine-3',5'-bis(diphosphate) 3'-diphosphatase: OAU46_08250; GTP pyrophosphokinase: OAU46_02010.
  Guanosine 3'-diphosphate 5'-triphosphate <=> Guanosine 3',5'-bis(diphosphate). Guanosine 3'-diphosphate 5'-triphosphate + H2O <=> Guanosine 3',5'-bis(diphosphate) + Orthophosphate (R03409, EC 3.6.1.11, 3.6.1.40). Catalysed by exopolyphosphatase / guanosine-5'-triphosphate,3'-diphosphate pyrophosphatase: OAU46_12310.
  Guanosine 3',5'-bis(diphosphate) <=> GDP. Guanosine 3',5'-bis(diphosphate) + H2O <=> GDP + Diphosphate (R00336, EC 3.1.7.2). Catalysed by GTP diphosphokinase / guanosine-3',5'-bis(diphosphate) 3'-diphosphatase: OAU46_08250.
  GDP <=> GTP. GTP + Pyruvate <=> GDP + Phosphoenolpyruvate (R00430, EC 2.7.1.40). Catalysed by pyruvate kinase: pyk.
  Guanine <=> GMP. GMP + Diphosphate <=> Guanine + 5-Phospho-alpha-D-ribose 1-diphosphate (R01229, EC 2.4.2.8). Catalysed by hypoxanthine phosphoribosyltransferase: hpt (OAU46_13575).
  Xanthine <=> Xanthosine 5'-phosphate. Xanthosine 5'-phosphate + Diphosphate <=> Xanthine + 5-Phospho-alpha-D-ribose 1-diphosphate (R02142, EC 2.4.2.8). Catalysed by hypoxanthine phosphoribosyltransferase: hpt.
  Xanthosine 5'-phosphate <=> Xanthosine. Xanthosine 5'-phosphate + H2O <=> Xanthosine + Orthophosphate (R02719, EC 3.1.3.5). Catalysed by 5'-nucleotidase: OAU46_00355.
  Xanthosine <=> Xanthine. Xanthosine + Orthophosphate <=> Xanthine + alpha-D-Ribose 1-phosphate (R02297, EC 2.4.2.1). Catalysed by purine-nucleoside phosphorylase: OAU46_11250.
  dGTP <=> dGMP. dGTP + H2O <=> dGMP + Diphosphate (R01855, EC 3.6.1.-). Catalysed by XTP/dITP diphosphohydrolase: rdgB (OAU46_06430).
  dGTP <=> Deoxyguanosine. dGTP + H2O <=> Deoxyguanosine + Triphosphate (R01856, EC 3.1.5.1). Catalysed by dGTPase: OAU46_07785.
  Deoxyguanosine <=> dGMP. dGMP + H2O <=> Deoxyguanosine + Orthophosphate (R01968, EC 3.1.3.5). Catalysed by 5'-nucleotidase: OAU46_00355.
  Deoxyguanosine <=> Guanine. Deoxyguanosine + Orthophosphate <=> Guanine + 2-Deoxy-D-ribose 1-phosphate (R01969, EC 2.4.2.1). Catalysed by purine-nucleoside phosphorylase: OAU46_11250.
  Tetrahydrofolate <=> 10-Formyltetrahydrofolate. 10-Formyltetrahydrofolate + H2O <=> Formate + Tetrahydrofolate (R00944, EC 3.5.1.10). Catalysed by formyltetrahydrofolate deformylase: purU (OAU46_00395).
  Tetrahydrofolate <=> 10-Formyltetrahydrofolate. L-Methionyl-tRNA + 10-Formyltetrahydrofolate <=> Tetrahydrofolate + N-Formylmethionyl-tRNA (R03940, EC 2.1.2.9). Catalysed by methionyl-tRNA formyltransferase: fmt (OAU46_08440).
  Tetrahydrofolate <=> 5,10-Methenyltetrahydrofolate. 5'-Phosphoribosylglycinamide + 5,10-Methenyltetrahydrofolate + H2O <=> 5'-Phosphoribosyl-N-formylglycinamide + Tetrahydrofolate (R04326, EC 2.1.2.2). Catalysed by phosphoribosylglycinamide formyltransferase 1: purN.
  L-Methionine <=> Methanethiol. O-Acetyl-L-homoserine + Methanethiol <=> L-Methionine + Acetate (R00651, EC 2.5.1.49). Catalysed by O-acetylhomoserine (thiol)-lyase: OAU46_02060, OAU46_05435, OAU46_10750.
  Thiosulfate <=> Sulfite. Thiosulfate + Cyanide ion <=> Sulfite + Thiocyanate (R01931, EC 2.8.1.1). Catalysed by thiosulfate/3-mercaptopyruvate sulfurtransferase: OAU46_02035, OAU46_05300, OAU46_08100.
  Adenylyl sulfate <=> P1,P4-Bis(5'-adenosyl)tetraphosphate. Adenylyl sulfate + ATP <=> Sulfate + P1,P4-Bis(5'-adenosyl)tetraphosphate (R01618, EC 2.7.7.53). Catalysed by ATP adenylyltransferase: OAU46_08175.
  Adenosine <=> Adenine. Adenosine + Orthophosphate <=> Adenine + alpha-D-Ribose 1-phosphate (R01561, EC 2.4.2.1). Catalysed by purine-nucleoside phosphorylase: OAU46_11250.
  AMP <=> Adenine. AMP + Diphosphate <=> Adenine + 5-Phospho-alpha-D-ribose 1-diphosphate (R00190, EC 2.4.2.7). Catalysed by adenine phosphoribosyltransferase: OAU46_14140.
  P1,P4-Bis(5'-adenosyl)tetraphosphate <=> ADP. ADP + ATP <=> Orthophosphate + P1,P4-Bis(5'-adenosyl)tetraphosphate (R00126, EC 2.7.7.53). Catalysed by ATP adenylyltransferase: OAU46_08175.
  3',5'-Cyclic AMP <=> AMP. 3',5'-Cyclic AMP + H2O <=> AMP (R00191, EC 3.1.4.53). Catalysed by 3',5'-cyclic-AMP phosphodiesterase: OAU46_05535, OAU46_10190.
  dATP <=> dADP. dATP + Pyruvate <=> dADP + Phosphoenolpyruvate (R01138, EC 2.7.1.40). Catalysed by pyruvate kinase: pyk.
  dADP <=> dAMP. ATP + dAMP <=> ADP + dADP (R01547, EC 2.7.4.3). Catalysed by adenylate kinase: OAU46_12600.
  dAMP <=> Deoxyadenosine. dAMP + H2O <=> Deoxyadenosine + Orthophosphate (R02088, EC 3.1.3.5). Catalysed by 5'-nucleotidase: OAU46_00355.
  Deoxyadenosine <=> Deoxyinosine. Deoxyadenosine + H2O <=> Deoxyinosine + Ammonia (R02556, EC 3.5.4.4). Catalysed by adenosine deaminase: OAU46_11340.
  Deoxyadenosine <=> Adenine. Deoxyadenosine + Orthophosphate <=> Adenine + 2-Deoxy-D-ribose 1-phosphate (R02557, EC 2.4.2.1). Catalysed by purine-nucleoside phosphorylase: OAU46_11250.
  Methanesulfonic acid <=> Sulfite. Methanesulfonic acid + Reduced FMN + Oxygen <=> FMN + Sulfite + H2O + Formaldehyde (R10206, EC 1.14.14.34, 1.14.14.5). Catalysed by FMN reductase: OAU46_02040, OAU46_10120; alkanesulfonate monooxygenase: OAU46_11460.
  1-(5'-Phosphoribosyl)-5-amino-4-imidazolecarboxamide <=> 5-Amino-4-imidazolecarboxyamide. 1-(5'-Phosphoribosyl)-5-amino-4-imidazolecarboxamide + Diphosphate <=> 5-Amino-4-imidazolecarboxyamide + 5-Phospho-alpha-D-ribose 1-diphosphate (R04378, EC 2.4.2.7). Catalysed by adenine phosphoribosyltransferase: OAU46_14140.
  Hypoxanthine <=> Deoxyinosine. Deoxyinosine + Orthophosphate <=> Hypoxanthine + 2-Deoxy-D-ribose 1-phosphate (R02748, EC 2.4.2.1). Catalysed by purine-nucleoside phosphorylase: OAU46_11250.
  IMP <=> Hypoxanthine. IMP + Diphosphate <=> Hypoxanthine + 5-Phospho-alpha-D-ribose 1-diphosphate (R01132, EC 2.4.2.8). Catalysed by hypoxanthine phosphoribosyltransferase: hpt.
  IMP <=> GMP. IMP + Ammonia + NADP+ <=> GMP + NADPH + H+ (R01134, EC 1.7.1.7). Catalysed by GMP reductase: OAU46_10810.
  Dimethylallyl diphosphate <=> tRNA containing 6-isopentenyladenosine. Dimethylallyl diphosphate + tRNA adenine <=> Diphosphate + tRNA containing 6-isopentenyladenosine (R01122, EC 2.5.1.75). Catalysed by tRNA dimethylallyltransferase: miaA (OAU46_09980).
  3-Methyl-2-oxobutanoic acid <=> L-Valine. L-Valine + Pyruvate <=> 3-Methyl-2-oxobutanoic acid + L-Alanine (R01215, EC 2.6.1.66). Catalysed by alanine-synthesizing transaminase: OAU46_10890.
  3-Methyl-2-oxobutanoic acid <=> L-Valine. L-Valine + H2O + NAD+ <=> 3-Methyl-2-oxobutanoic acid + Ammonia + NADH + H+ (R01434, EC 1.4.1.9). Catalysed by leucine dehydrogenase: OAU46_05180.
  3-Methyl-2-oxobutanoic acid <=> [Dihydrolipoyllysine-residue (2-methylpropanoyl)transferase] S-(2-methylpropanoyl)dihydrolipoyllysine. 3-Methyl-2-oxobutanoic acid + Enzyme N6-(lipoyl)lysine <=> [Dihydrolipoyllysine-residue (2-methylpropanoyl)transferase] S-(2-methylpropanoyl)dihydrolipoyllysine + CO2 (R01701, EC 1.2.4.4). Catalysed by 2-oxoisovalerate dehydrogenase E1 component subunit alpha: pdhA, OAU46_14890; 2-oxoisovalerate dehydrogenase E1 component subunit beta: OAU46_08795, OAU46_14895.
  2-Oxobutanoate <=> 2-(alpha-Hydroxypropyl)thiamine diphosphate. 2-Oxobutanoate + Thiamin diphosphate <=> 2-(alpha-Hydroxypropyl)thiamine diphosphate + CO2 (R10996, EC 1.2.4.4). Catalysed by 2-oxoisovalerate dehydrogenase E1 component subunit alpha: pdhA, OAU46_14890; 2-oxoisovalerate dehydrogenase E1 component subunit beta: OAU46_08795, OAU46_14895.
  2-(alpha-Hydroxypropyl)thiamine diphosphate <=> Enzyme N6-(S-propyldihydrolipoyl)lysine. 2-(alpha-Hydroxypropyl)thiamine diphosphate + Enzyme N6-(lipoyl)lysine <=> Enzyme N6-(S-propyldihydrolipoyl)lysine + Thiamin diphosphate (R10997, EC 1.2.4.4). Catalysed by 2-oxoisovalerate dehydrogenase E1 component subunit alpha: pdhA, OAU46_14890; 2-oxoisovalerate dehydrogenase E1 component subunit beta: OAU46_08795, OAU46_14895.
  (S)-3-Methyl-2-oxopentanoic acid <=> L-Isoleucine. L-Isoleucine + NAD+ + H2O <=> (S)-3-Methyl-2-oxopentanoic acid + Ammonia + NADH + H+ (R02196, EC 1.4.1.9). Catalysed by leucine dehydrogenase: OAU46_05180.
  (S)-3-Methyl-2-oxopentanoic acid <=> [Dihydrolipoyllysine-residue (2-methylpropanoyl)transferase] S-(2-methylbutanoyl)dihydrolipoyllysine. (S)-3-Methyl-2-oxopentanoic acid + Enzyme N6-(lipoyl)lysine <=> [Dihydrolipoyllysine-residue (2-methylpropanoyl)transferase] S-(2-methylbutanoyl)dihydrolipoyllysine + CO2 (R04225, EC 1.2.4.4). Catalysed by 2-oxoisovalerate dehydrogenase E1 component subunit alpha: pdhA, OAU46_14890; 2-oxoisovalerate dehydrogenase E1 component subunit beta: OAU46_08795, OAU46_14895.
  (S)-2-Methylbutanoyl-CoA <=> [Dihydrolipoyllysine-residue (2-methylpropanoyl)transferase] S-(2-methylbutanoyl)dihydrolipoyllysine. (S)-2-Methylbutanoyl-CoA + Enzyme N6-(dihydrolipoyl)lysine <=> CoA + [Dihydrolipoyllysine-residue (2-methylpropanoyl)transferase] S-(2-methylbutanoyl)dihydrolipoyllysine (R03174, EC 2.3.1.168). Catalysed by 2-oxoisovalerate dehydrogenase E2 component (dihydrolipoyl transacylase): OAU46_08790, OAU46_14900.
  alpha-D-Glucose <=> D-Fructose (R00878, EC 5.3.1.5). Catalysed by xylose isomerase: xylA (OAU46_01080).
  D-Fructose 1-phosphate <=> Glycerone phosphate. D-Fructose 1-phosphate <=> Glycerone phosphate + D-Glyceraldehyde (R02568, EC 4.1.2.13). Catalysed by fructose-bisphosphate aldolase, class II: fbaA.
  D-Fructose 1-phosphate <=> D-Fructose 1,6-bisphosphate. ATP + D-Fructose 1-phosphate <=> ADP + D-Fructose 1,6-bisphosphate (R13203, EC 2.7.1.56). Catalysed by 1-phosphofructokinase: pfkB (OAU46_06765).
  D-Fructose <=> D-Fructose 1-phosphate. Protein N(pi)-phospho-L-histidine + D-Fructose <=> Protein histidine + D-Fructose 1-phosphate (R03232, EC 2.7.1.202). Catalysed by fructose PTS system EIIBC or EIIC component: OAU46_06770.
  beta-D-Glucose <=> beta-D-Glucose 6-phosphate. ATP + beta-D-Glucose <=> ADP + beta-D-Glucose 6-phosphate (R01600, EC 2.7.1.2). Catalysed by glucokinase: OAU46_09395.
  beta-D-Glucose <=> beta-D-Glucose 6-phosphate. Polyphosphate + beta-D-Glucose <=> Polyphosphate + beta-D-Glucose 6-phosphate (R02187, EC 2.7.1.63). Catalysed by polyphosphate glucokinase: OAU46_07900.
  CMP <=> Cytidine. CMP + H2O <=> Cytidine + Orthophosphate (R00511, EC 3.1.3.5). Catalysed by 5'-nucleotidase: OAU46_00355.
  Cytidine <=> Uridine. Cytidine + H2O <=> Uridine + Ammonia (R01878, EC 3.5.4.5). Catalysed by cytidine deaminase: OAU46_11350.
  CDP <=> CMP. ATP + CMP <=> ADP + CDP (R00512, EC 2.7.4.25). Catalysed by CMP/dCMP kinase: cmk (OAU46_09695).
  dCTP <=> dUTP. dCTP + H2O <=> dUTP + Ammonia (R02325, EC 3.5.4.13). Catalysed by dCTP deaminase: dcd (OAU46_15495).
  dUDP <=> dUMP. ATP + dUMP <=> ADP + dUDP (R02098, EC 2.7.4.9). Catalysed by dTMP kinase: tmk.
  L-Serine <=> Dehydroalanine. L-Serine <=> Dehydroalanine + H2O (R00590, EC 4.3.1.17). Catalysed by L-serine dehydratase: OAU46_02435.
  L-Serine <=> L-Cysteine. L-Serine + Hydrogen sulfide <=> L-Cysteine + H2O (R00891, EC 4.2.1.22). Catalysed by cystathionine beta-synthase: OAU46_02045.
  L-Serine <=> 5,10-Methylenetetrahydromethanopterin. L-Serine + 5,6,7,8-Tetrahydromethanopterin <=> 5,10-Methylenetetrahydromethanopterin + Glycine + H2O (R09099, EC 2.1.2.1). Catalysed by glycine hydroxymethyltransferase: OAU46_11565.
  Chitobiose <=> N-Acetyl-D-glucosamine. Chitobiose + H2O <=> 2 N-Acetyl-D-glucosamine (R00022, EC 3.2.1.52). Catalysed by beta-N-acetylhexosaminidase: OAU46_13845; hexosaminidase: OAU46_11575.
  Uroporphyrinogen I <=> Coproporphyrinogen I. Uroporphyrinogen I <=> Coproporphyrinogen I + 4 CO2 (R04972, EC 4.1.1.37). Catalysed by uroporphyrinogen decarboxylase: hemE.
  Heme <=> Heme O. Heme + H2O + trans,trans-Farnesyl diphosphate <=> Heme O + Diphosphate (R07411, EC 2.5.1.141). Catalysed by heme o synthase: OAU46_08945.
  Heme <=> Biliverdin. Heme + 6 Reduced ferredoxin + 3 Oxygen + 6 H+ <=> Biliverdin + Fe2+ + CO + 6 Oxidized ferredoxin + 3 H2O (R11579, EC 1.14.15.20). Catalysed by heme oxygenase (biliverdin-producing, ferredoxin): OAU46_15005.
  Hydroxyproline <=> L-1-Pyrroline-3-hydroxy-5-carboxylate. Hydroxyproline + NAD+ <=> L-1-Pyrroline-3-hydroxy-5-carboxylate + NADH + H+ (R03291, EC 1.5.1.2). Catalysed by pyrroline-5-carboxylate reductase: proC.
  Hydroxyproline <=> L-1-Pyrroline-3-hydroxy-5-carboxylate. Hydroxyproline + NADP+ <=> L-1-Pyrroline-3-hydroxy-5-carboxylate + NADPH + H+ (R03293, EC 1.5.1.2). Catalysed by pyrroline-5-carboxylate reductase: proC.
  alpha-D-Ribose 1-phosphate <=> D-Ribose 5-phosphate (R01057, EC 5.4.2.2). Catalysed by phosphoglucomutase: pgm.
  UMP <=> Uridine. UMP + H2O <=> Uridine + Orthophosphate (R00963, EC 3.1.3.5). Catalysed by 5'-nucleotidase: OAU46_00355.
  UMP <=> Uracil. UMP + Diphosphate <=> Uracil + 5-Phospho-alpha-D-ribose 1-diphosphate (R00966, EC 2.4.2.9). Catalysed by uracil phosphoribosyltransferase: upp (OAU46_02640); pyrimidine operon attenuation protein / uracil phosphoribosyltransferase: pyrR (OAU46_08385).
  Thiamin diphosphate <=> Thiamin monophosphate. Thiamin diphosphate + H2O <=> Thiamin monophosphate + Orthophosphate (R00615, EC 3.6.1.-). Catalysed by ribosome biogenesis GTPase / thiamine phosphate phosphatase: rsgA.
  Thiamin diphosphate <=> Thiamin triphosphate. Thiamin diphosphate + ADP <=> Thiamin triphosphate + AMP (R11319, EC 2.7.4.3). Catalysed by adenylate kinase: OAU46_12600.
  Inositol 1-phosphate <=> myo-Inositol. Inositol 1-phosphate + H2O <=> myo-Inositol + Orthophosphate (R01185, EC 3.1.3.25). Catalysed by myo-inositol-1(or 4)-monophosphatase: OAU46_02960.
  4-Hydroxybenzoate <=> 4-Hydroxybenzaldehyde. 4-Hydroxybenzaldehyde + NAD+ + H2O <=> 4-Hydroxybenzoate + NADH + H+ (R01293, EC 1.2.1.28). Catalysed by benzaldehyde dehydrogenase (NAD): OAU46_15310.
  4-Hydroxybenzoate <=> 3,4-Dihydroxybenzoate. 4-Hydroxybenzoate + Oxygen + NADPH + H+ <=> 3,4-Dihydroxybenzoate + NADP+ + H2O (R01298, EC 1.14.13.2). Catalysed by p-hydroxybenzoate 3-monooxygenase: OAU46_02200.
  2-Polyprenyl-6-methoxy-1,4-benzoquinone <=> 2-Polyprenyl-3-methyl-6-methoxy-1,4-benzoquinone. 2-Polyprenyl-6-methoxy-1,4-benzoquinone + S-Adenosyl-L-methionine <=> 2-Polyprenyl-3-methyl-6-methoxy-1,4-benzoquinone + S-Adenosyl-L-homocysteine (R08774). Catalysed by demethylmenaquinone methyltransferase / 2-methoxy-6-polyprenyl-1,4-benzoquinol methylase: OAU46_02900.
  Links Ubiquinol and Ubiquinone. 2 Ubiquinol + Oxygen + 4 H+ <=> 2 Ubiquinone + 2 H2O + 4 H+ (R11325, EC 7.1.1.7). Catalysed by cytochrome bd ubiquinol oxidase subunit I: OAU46_03860; cytochrome bd ubiquinol oxidase subunit II: cydB (OAU46_03855).
  L-Homocysteine <=> L-Methionine. S-Methyl-L-methionine + L-Homocysteine <=> 2 L-Methionine (R11063, EC 2.1.1.10). Catalysed by homocysteine S-methyltransferase: mmuM (OAU46_00685).
  meso-2,6-Diaminoheptanedioate <=> UDP-N-acetylmuramoyl-L-alanyl-gamma-D-glutamyl-meso-2,6-diaminopimelate. ATP + UDP-N-acetylmuramoyl-L-alanyl-D-glutamate + meso-2,6-Diaminoheptanedioate <=> ADP + Orthophosphate + UDP-N-acetylmuramoyl-L-alanyl-gamma-D-glutamyl-meso-2,6-diaminopimelate (R02788, EC 6.3.2.13). Catalysed by UDP-N-acetylmuramoyl-L-alanyl-D-glutamate--2,6-diaminopimelate ligase: OAU46_10390.
  UDP-N-acetylmuramoyl-L-alanyl-gamma-D-glutamyl-meso-2,6-diaminopimelate <=> UDP-N-acetylmuramoyl-L-alanyl-D-glutamyl-6-carboxy-L-lysyl-D-alanyl-D-alanine. ATP + UDP-N-acetylmuramoyl-L-alanyl-gamma-D-glutamyl-meso-2,6-diaminopimelate + D-Alanyl-D-alanine <=> ADP + Orthophosphate + UDP-N-acetylmuramoyl-L-alanyl-D-glutamyl-6-carboxy-L-lysyl-D-alanyl-D-alanine (R04617, EC 6.3.2.10). Catalysed by UDP-N-acetylmuramoyl-tripeptide--D-alanyl-D-alanine ligase: OAU46_09335.
  UDP-N-acetylmuramoyl-L-alanyl-D-glutamyl-6-carboxy-L-lysyl-D-alanyl-D-alanine <=> Undecaprenyl-diphospho-N-acetylmuramoyl-L-alanyl-D-glutamyl-meso-2,6-diaminopimeloyl-D-alanyl-D-alanine. UDP-N-acetylmuramoyl-L-alanyl-D-glutamyl-6-carboxy-L-lysyl-D-alanyl-D-alanine + di-trans,poly-cis-Undecaprenyl phosphate <=> UMP + Undecaprenyl-diphospho-N-acetylmuramoyl-L-alanyl-D-glutamyl-meso-2,6-diaminopimeloyl-D-alanyl-D-alanine (R05630, EC 2.7.8.13). Catalysed by phospho-N-acetylmuramoyl-pentapeptide-transferase: mraY (OAU46_09330).
  Undecaprenyl-diphospho-N-acetylmuramoyl-L-alanyl-D-glutamyl-meso-2,6-diaminopimeloyl-D-alanyl-D-alanine <=> Undecaprenyl-diphospho-N-acetylmuramoyl-(N-acetylglucosamine)-L-alanyl-D-glutamyl-meso-2,6-diaminopimeloyl-D-alanyl-D-alanine. Undecaprenyl-diphospho-N-acetylmuramoyl-L-alanyl-D-glutamyl-meso-2,6-diaminopimeloyl-D-alanyl-D-alanine + UDP-N-acetyl-alpha-D-glucosamine <=> Undecaprenyl-diphospho-N-acetylmuramoyl-(N-acetylglucosamine)-L-alanyl-D-glutamyl-meso-2,6-diaminopimeloyl-D-alanyl-D-alanine + UDP (R05032, EC 2.4.1.227). Catalysed by UDP-N-acetylglucosamine--N-acetylmuramyl-(pentapeptide) pyrophosphoryl-undecaprenol N-acetylglucosamine transferase: OAU46_09315.
  Sucrose <=> D-Glucose + D-Fructose. Sucrose + H2O <=> D-Fructose + D-Glucose (R00801, EC 3.2.1.20). Catalysed by alpha-glucosidase: OAU46_01160, OAU46_14145.
  alpha,alpha-Trehalose <=> D-Glucose. alpha,alpha-Trehalose + Orthophosphate <=> D-Glucose + beta-D-Glucose 1-phosphate (R02727, EC 2.4.1.64). Catalysed by alpha,alpha-trehalose phosphorylase: OAU46_04240.
  UDP-glucose <=> alpha,alpha'-Trehalose 6-phosphate. UDP-glucose + alpha-D-Glucose 6-phosphate <=> UDP + alpha,alpha'-Trehalose 6-phosphate (R02737, EC 2.4.1.15). Catalysed by trehalose 6-phosphate synthase: OAU46_06620.
  alpha,alpha'-Trehalose 6-phosphate <=> alpha,alpha-Trehalose. alpha,alpha'-Trehalose 6-phosphate + H2O <=> alpha,alpha-Trehalose + Orthophosphate (R02778, EC 3.1.3.12). Catalysed by trehalose 6-phosphate phosphatase: otsB (OAU46_06625).
  Cellobiose <=> D-Glucose. Cellobiose + H2O <=> 2 D-Glucose (R00306, EC 3.2.1.21). Catalysed by beta-glucosidase: OAU46_01015, OAU46_04730, OAU46_13820, OAU46_15255; beta-glucosidase: OAU46_02115, OAU46_02570, OAU46_03540, OAU46_07640, OAU46_14070, OAU46_15270.
  Cellulose <=> Cellodextrin. Cellulose + H2O <=> Cellulose + Cellodextrin (R11307, EC 3.2.1.4). Catalysed by endoglucanase: OAU46_11770.
  Cellodextrin <=> Cellobiose. Cellodextrin + (n-2) H2O <=> (n-2) D-Glucose + Cellobiose (R02887, EC 3.2.1.21). Catalysed by beta-glucosidase: OAU46_01015, OAU46_04730, OAU46_13820, OAU46_15255; beta-glucosidase: OAU46_02115, OAU46_02570, OAU46_03540, OAU46_07640, OAU46_14070, OAU46_15270.
  Cellodextrin <=> Cellobiose (R11308, EC 3.2.1.4). Catalysed by endoglucanase: OAU46_11770.
  beta-D-Glucoside <=> D-Glucose. beta-D-Glucoside + H2O <=> D-Glucose + ROH (R03527, EC 3.2.1.21). Catalysed by beta-glucosidase: OAU46_01015, OAU46_04730, OAU46_13820, OAU46_15255; beta-glucosidase: OAU46_02115, OAU46_02570, OAU46_03540, OAU46_07640, OAU46_14070, OAU46_15270.
  D-Glucuronolactone <=> D-Glucarate. D-Glucuronolactone + NAD+ + 2 H2O <=> D-Glucarate + NADH + H+ (R02957, EC 1.2.1.3). Catalysed by aldehyde dehydrogenase (NAD+): OAU46_10245.
  L-Xylulose <=> L-Xylulose 1-phosphate. ATP + L-Xylulose <=> ADP + L-Xylulose 1-phosphate (R01902, EC 2.7.1.5). Catalysed by rhamnulokinase: OAU46_00925.
  L-Arabinose <=> L-Ribulose (R01761, EC 5.3.1.4). Catalysed by L-arabinose isomerase: araA (OAU46_02375).
  O-Succinyl-L-homoserine <=> 2-Oxobutanoate. O-Succinyl-L-homoserine + H2O <=> 2-Oxobutanoate + Succinate + Ammonia (R00999, EC 2.5.1.48). Catalysed by cystathionine gamma-synthase: OAU46_02050.
  O-Succinyl-L-homoserine <=> L-Homocysteine. O-Succinyl-L-homoserine + Hydrogen sulfide <=> L-Homocysteine + Succinate (R01288, EC 2.5.1.48). Catalysed by cystathionine gamma-synthase: OAU46_02050.
  Indole-3-acetaldehyde <=> Indole-3-acetate. Indole-3-acetaldehyde + NAD+ + H2O <=> Indole-3-acetate + NADH + H+ (R02678, EC 1.2.1.3). Catalysed by aldehyde dehydrogenase (NAD+): OAU46_10245.
  (Indol-3-yl)acetamide <=> Indole-3-acetate. (Indol-3-yl)acetamide + H2O <=> Indole-3-acetate + Ammonia (R03096, EC 3.5.1.4). Catalysed by amidase: OAU46_01895.
  3-Oxoadipyl-CoA <=> 3-Oxoadipate. Succinyl-CoA + 3-Oxoadipate <=> Succinate + 3-Oxoadipyl-CoA (R02990, EC 2.8.3.6). Catalysed by 3-oxoadipate CoA-transferase, alpha subunit: OAU46_00405; 3-oxoadipate CoA-transferase, beta subunit: OAU46_00410.
  3,4-Dihydroxyphenylacetaldehyde <=> 3,4-Dihydroxyphenylacetate. 3,4-Dihydroxyphenylacetaldehyde + NAD+ + H2O <=> 3,4-Dihydroxyphenylacetate + NADH + H+ (R03300, EC 1.2.1.39). Catalysed by phenylacetaldehyde dehydrogenase: OAU46_11775.
  3-Hydroxyanthranilate <=> Cinnavalininate. 2 3-Hydroxyanthranilate + 4 Oxygen <=> Cinnavalininate + 2 Superoxide + 2 Hydrogen peroxide + 2 H+ (R02670, EC 1.11.1.21). Catalysed by catalase-peroxidase: katG.
  Nicotinate D-ribonucleotide <=> Nicotinate. Nicotinate D-ribonucleotide + Diphosphate + ADP + Orthophosphate <=> Nicotinate + 5-Phospho-alpha-D-ribose 1-diphosphate + ATP + H2O + H+ (R01724, EC 6.3.4.21). Catalysed by nicotinate phosphoribosyltransferase: OAU46_06415.
  Nicotinate <=> Nicotinamide. Nicotinamide + H2O <=> Nicotinate + Ammonia (R01268, EC 3.5.1.19). Catalysed by nicotinamidase/pyrazinamidase: OAU46_04430.
  Nicotinate D-ribonucleotide <=> Deamino-NAD+. Deamino-NAD+ + H2O <=> AMP + Nicotinate D-ribonucleotide (R03004, EC 3.6.1.22). Catalysed by NAD+ diphosphatase: nudC (OAU46_06270).
  Nicotinate D-ribonucleotide <=> Nicotinate D-ribonucleoside. Nicotinate D-ribonucleotide + H2O <=> Nicotinate D-ribonucleoside + Orthophosphate (R03346, EC 3.1.3.5). Catalysed by 5'-nucleotidase: OAU46_00355.
  Nicotinate D-ribonucleoside <=> Nicotinate. Nicotinate D-ribonucleoside + Orthophosphate <=> Nicotinate + alpha-D-Ribose 1-phosphate + H+ (R02295, EC 2.4.2.1). Catalysed by purine-nucleoside phosphorylase: OAU46_11250.
  NAD+ <=> NADP+. ATP + NAD+ <=> ADP + NADP+ (R00104, EC 2.7.1.23). Catalysed by NAD+ kinase: OAU46_09745.
  NAD+ <=> Nicotinamide. NAD+ + Histone N6-acetyl-L-lysine + H2O <=> Nicotinamide + Histone-L-lysine + O-Acetyl-ADP-ribose + H+ (R10633, EC 2.3.1.286). Catalysed by NAD-dependent protein deacetylase/lipoamidase: OAU46_05355.
  NAD+ <=> Nicotinamide. NAD+ + Protein N6-acetyl-L-lysine + H2O <=> Nicotinamide + Protein lysine + O-Acetyl-ADP-ribose + H+ (R10634, EC 2.3.1.286). Catalysed by NAD-dependent protein deacetylase/lipoamidase: OAU46_05355.
  NAD+ <=> NADP+. NADPH + NAD+ + H+ <=> NADP+ + NADH + H+ (R13176, EC 7.1.1.1). Catalysed by proton-translocating NAD(P)+ transhydrogenase subunit alpha: OAU46_00335; proton-translocating NAD(P)+ transhydrogenase subunit beta: pntB (OAU46_00330).
  dGDP <=> dGTP. dGTP + Pyruvate <=> dGDP + Phosphoenolpyruvate (R01858, EC 2.7.1.40). Catalysed by pyruvate kinase: pyk.
  dGDP <=> dGMP. ATP + dGMP <=> ADP + dGDP (R02090, EC 2.7.4.8). Catalysed by guanylate kinase: gmk.
  dCDP <=> dCMP. ATP + dCMP <=> ADP + dCDP (R01665, EC 2.7.4.25). Catalysed by CMP/dCMP kinase: cmk.
  4-Methyl-2-oxopentanoate <=> L-Leucine. L-Leucine + H2O + NAD+ <=> 4-Methyl-2-oxopentanoate + Ammonia + NADH + H+ (R01088, EC 1.4.1.9). Catalysed by leucine dehydrogenase: OAU46_05180.
  Links Enzyme N6-(lipoyl)lysine + 4-Methyl-2-oxopentanoate and [Dihydrolipoyllysine-residue (2-methylpropanoyl)transferase] S-(3-methylbutanoyl)dihydrolipoyllysine. 4-Methyl-2-oxopentanoate + Enzyme N6-(lipoyl)lysine <=> [Dihydrolipoyllysine-residue (2-methylpropanoyl)transferase] S-(3-methylbutanoyl)dihydrolipoyllysine + CO2 (R01702, EC 1.2.4.4). Catalysed by 2-oxoisovalerate dehydrogenase E1 component subunit alpha: pdhA, OAU46_14890; 2-oxoisovalerate dehydrogenase E1 component subunit beta: OAU46_08795, OAU46_14895.
  L-Alanine <=> Pyruvate. L-Alanine + NAD+ + H2O <=> Pyruvate + Ammonia + NADH + H+ (R00396, EC 1.4.1.1). Catalysed by alanine dehydrogenase: ald (OAU46_10430).
  L-Alanine <=> D-Alanine (R00401, EC 5.1.1.1). Catalysed by alanine racemase: alr (OAU46_12280).
  2,3-Dihydroxytoluene <=> 2-Hydroxy-6-keto-2,4-heptadienoate. 2,3-Dihydroxytoluene + Oxygen <=> 2-Hydroxy-6-keto-2,4-heptadienoate (R04089, EC 1.13.11.2). Catalysed by catechol 2,3-dioxygenase: OAU46_01340; catechol 2,3-dioxygenase: OAU46_14060.
  4-Guanidinobutanamide <=> 4-Guanidinobutanoate. 4-Guanidinobutanamide + H2O <=> 4-Guanidinobutanoate + Ammonia (R03180, EC 3.5.1.4). Catalysed by amidase: OAU46_01895.
  Indole <=> L-Tryptophan. L-Serine + Indole <=> L-Tryptophan + H2O (R00674, EC 4.2.1.20). Catalysed by tryptophan synthase alpha chain: trpA; tryptophan synthase beta chain: trpB.
  3-Dehydroshikimate <=> Shikimate. Shikimate + NAD+ <=> 3-Dehydroshikimate + NADH + H+ (R06847, EC 1.1.1.24). Catalysed by quinate/shikimate dehydrogenase (NAD+): OAU46_08330.
  Pyridoxamine phosphate <=> Pyridoxamine. ATP + Pyridoxamine <=> ADP + Pyridoxamine phosphate (R02493, EC 2.7.1.35). Catalysed by pyridoxine kinase: pdxY.
  D-Gluconic acid <=> 6-Phospho-D-gluconate. ATP + D-Gluconic acid <=> ADP + 6-Phospho-D-gluconate (R01737, EC 2.7.1.12). Catalysed by gluconokinase: OAU46_05675.
  2-Dehydro-3-deoxy-D-gluconate <=> (4S)-4,6-Dihydroxy-2,5-dioxohexanoate. 2-Dehydro-3-deoxy-D-gluconate + NAD+ <=> (4S)-4,6-Dihydroxy-2,5-dioxohexanoate + NADH + H+ (R01542, EC 1.1.1.127). Catalysed by 2-dehydro-3-deoxy-D-gluconate 5-dehydrogenase: OAU46_11800.
  O-Phospho-L-serine <=> L-Cysteine. O-Phospho-L-serine + Hydrogen sulfide <=> L-Cysteine + Orthophosphate (R07274, EC 2.5.1.47). Catalysed by cysteine synthase: cysK.
  Androstenedione <=> Androsta-1,4-diene-3,17-dione. Androstenedione + Acceptor <=> Androsta-1,4-diene-3,17-dione + Reduced acceptor (R09884, EC 1.3.99.4). Catalysed by 3-oxosteroid 1-dehydrogenase: OAU46_13995.
  Thymine <=> Thymidine. Thymidine + Orthophosphate <=> Thymine + 2-Deoxy-D-ribose 1-phosphate (R01570, EC 2.4.2.4). Catalysed by thymidine phosphorylase: OAU46_11345.
  Thymidine <=> dTMP. ATP + Thymidine <=> ADP + dTMP (R01567, EC 2.7.1.21). Catalysed by thymidine kinase: OAU46_04290.
  Thymidine <=> dTMP. dTMP + H2O <=> Thymidine + Orthophosphate (R01569, EC 3.1.3.5). Catalysed by 5'-nucleotidase: OAU46_00355.
  3-Oxopimeloyl-CoA <=> Glutaryl-CoA. 3-Oxopimeloyl-CoA + CoA <=> Glutaryl-CoA + Acetyl-CoA (R05586, EC 2.3.1.16). Catalysed by acetyl-CoA acyltransferase: OAU46_00755, OAU46_08070.

The pathway described above: Metabolic pathways - Microbacterium terricola
KEGG pathway mtec01100
